Sulfur relay system - Wolbachia endosymbiont of Drosophila ananassae
KEGG pathway wea04122
Organism: Wolbachia endosymbiont of Drosophila ananassae (Prokaryotes > Bacteria > Alphaproteobacteria > Wolbachia)
Projected from a reference pathway through KEGG orthologs, so not all of it need apply to this organism.
Class: Genetic Information Processing > Folding, sorting and degradation

Genes
EA652_0706: aminotransferase class-V family protein [K04487; EC 2.8.1.7]
iscS (EA652_0942): cysteine desulfurase IscS [K04487; EC 2.8.1.7]
trmU (EA652_1226): tRNA (5-methylaminomethyl-2-thiouridylate)-methyltransferase [K00566; EC 2.8.1.13]
